Reactions with no subsystem in Coprococcus sp. CAG:782 (metagenomic species pangenome msp_0668) (part 1 of 3)
Subsystem of Gut microbiome atlas model msp_0668, a genome-scale metabolic model of Coprococcus sp. CAG:782 (metagenomic species pangenome msp_0668). It holds 444 reactions.

reaction | equation | compartment | EC | gene rule | PMID
rxn00031: Raffinose:raffinose alpha-D-galactosyltransferase | 2 Melitose <=> Sucrose + 1F-alpha-D-Galactosylraffinose | cytosol | 2.4.1.166 | - | -
rxn00106: Triphosphate phosphohydrolase | Phosphate + PPi => H2O + Triphosphate | cytosol | 3.6.1.25, 3.6.1.1 | - | -
rxn00104: ATP:polyphosphate phosphotransferase | ADP + H+ + Triphosphate => ATP + PPi | cytosol | 2.7.4.1 | - | -
rxn10052: adenylate kinase (Inorganic triphosphate) | AMP + H+ + Triphosphate <=> ADP + PPi | cytosol | 2.7.4.3 | - | -
rxn00137: Adenosine 3',5'-bisphosphate 3'(2')-phosphohydrolase | H2O + Adenosine 3-5-bisphosphate => Phosphate + AMP + H+ | cytosol | 3.1.3.7 | - | -
rxn00585: trans-1,2-dihydrobenzene-1,2-diol:NADP+ oxidoreductase | NADP + trans-1,2-Dihydrobenzene-1,2-diol => NADPH + H+ + Catechol | cytosol | 1.3.1.20 | - | -
rxn00622: Glycerophosphodiester glycerophosphohydrolase | H2O + Glycerophosphodiester => Alcohol + Glycerol-3-phosphate | cytosol | 3.1.4.46 | - | -
rxn12013: thiol-containing-reductant:hydroperoxide oxidoreductase | H2O + Alcohol + R-S-S-R => 2 RSH + ROOH | cytosol | 1.11.1.15 | - | -
rxn07199: thiol-containing-reductant:hydroperoxide oxidoreductase | 2 RSH + ROOH <=> H2O + ROH + R-S-S-R | cytosol | 1.11.1.15 | - | -
rxn05269: G3POA_BS | Glycerol-3-phosphate + 0.1 Palmitoyl-CoA + 0.03 strcoa + 0.03 Myristoyl-CoA + 0.07 fa11coa + 0.17 fa12coa + 0.01 fa1coa + 0.2 fa3coa + 0.34 fa4coa + 0.05 fa6coa <=> CoA + 0.01 1ag3p_BS | cytosol | 2.3.1.15 | - | -
rxn10410: glycerol-3-phosphate O-acyltransferase | Glycerol-3-phosphate + 0.1 Palmitoyl-CoA + 0.03 strcoa + 0.03 Myristoyl-CoA + 0.07 Iso-C17:0 CoA + 0.17 Anteiso-C17:0 CoA + 0.01 Iso-C14:0 CoA + 0.2 Iso-C15:0 CoA + 0.34 Anteiso-C15:0 CoA + 0.05 Iso-C16:0 CoA <=> CoA + 0.01 1ag3p_BS | cytosol | 2.3.1.15 | - | -
rxn08546: glycerol-3-phosphate acyltransferase (C12:0) | Glycerol-3-phosphate + Dodecanoyl-ACP => ACP + 1-dodecanoyl-sn-glycerol 3-phosphate | cytosol | 2.3.1.15 | - | -
rxn05457: tetradecanoyl-ACP:[acyl-carrier-protein] transferase | CoA + Myristoyl-ACP <=> Myristoyl-CoA + ACP | cytosol | 2.3.1.1 | - | -
rxn10203: myristoyl-glycerol-3-phosphate O-acyltransferase | Glycerol-3-phosphate + Myristoyl-CoA => CoA + 1-tetradecanoyl-sn-glycerol 3-phosphate | cytosol | 2.3.1.15 | - | -
rxn08084: 1-tetradecanoyl-sn-glycerol 3-phosphate O-acyltransferase (n-C14:0) | Myristoyl-ACP + 1-tetradecanoyl-sn-glycerol 3-phosphate => ACP + 1,2-ditetradecanoyl-sn-glycerol 3-phosphate | cytosol | 2.3.1.51 | - | -
rxn08085: 1-tetradec-7-enoyl-sn-glycerol 3-phosphate O-acyltransferase (n-C14:1) | Tetradecenoyl-ACP + 1-tetradec-7-enoyl-sn-glycerol 3-phosphate <=> ACP + 1,2-ditetradec-7-enoyl-sn-glycerol 3-phosphate | cytosol | 2.3.1.51 | - | -
rxn08089: 1-octadec-7-enoyl-sn-glycerol 3-phosphate O-acyltransferase (n-C18:1) | Octadecenoyl-ACP + 1-octadec-11-enoyl-sn-glycerol 3-phosphate <=> ACP + 1,2-dioctadec-11-enoyl-sn-glycerol 3-phosphate | cytosol | 2.3.1.51 | - | -
rxn08548: glycerol-3-phosphate acyltransferase (C14:1) | Glycerol-3-phosphate + Tetradecenoyl-ACP <=> ACP + 1-tetradec-7-enoyl-sn-glycerol 3-phosphate | cytosol | 2.3.1.15 | - | -
rxn08552: glycerol-3-phosphate acyltransferase (C18:1) | Glycerol-3-phosphate + Octadecenoyl-ACP <=> ACP + 1-octadec-11-enoyl-sn-glycerol 3-phosphate | cytosol | 2.3.1.15 | - | -
rxn08802: Lysophospholipase L1 (2-acylglycerophosphotidate, n-C18:1) (periplasm) | H2O + 1-octadec-11-enoyl-sn-glycerol 3-phosphate => H+ + Glycerol-3-phosphate + octadecenoate | cytosol | 3.1.1.5 | - | -
rxn08547: glycerol-3-phosphate acyltransferase (C14:0) | Glycerol-3-phosphate + Myristoyl-ACP => ACP + 1-tetradecanoyl-sn-glycerol 3-phosphate | cytosol | 2.3.1.15 | - | -
rxn08797: Lysophospholipase L1 (2-acylglycerophosphotidate, n-C14:0) (periplasm) | H2O + 1-tetradecanoyl-sn-glycerol 3-phosphate => H+ + Glycerol-3-phosphate + Myristic acid | cytosol | 3.1.1.5 | - | -
rxn08549: glycerol-3-phosphate acyltransferase (C16:0) | Glycerol-3-phosphate + Palmitoyl-ACP => ACP + 1-hexadecanoyl-sn-glycerol 3-phosphate | cytosol | 2.3.1.15 | - | -
rxn08086: 1-hexadecanoyl-sn-glycerol 3-phosphate O-acyltransferase (n-C16:0) | Palmitoyl-ACP + 1-hexadecanoyl-sn-glycerol 3-phosphate => ACP + 1,2-dihexadecanoyl-sn-glycerol 3-phosphate | cytosol | 2.3.1.51 | - | -
rxn08309: CDP-diacylglycerol synthetase (n-C16:0) | CTP + 1,2-dihexadecanoyl-sn-glycerol 3-phosphate <=> PPi + CDP-1,2-dihexadecanoylglycerol | cytosol | 2.7.7.41 | - | -
rxn09111: Phosphatidylglycerol synthase (n-C16:0) | Glycerol-3-phosphate + CDP-1,2-dihexadecanoylglycerol => CMP + Phosphatidylglycerophosphate dihexadecanoyl | cytosol | 2.7.8.5 | - | -
rxn09208: Phosphatidylserine syntase (n-C16:0) | L-Serine + CDP-1,2-dihexadecanoylglycerol => CMP + H+ + phosphatidylserine dihexadecanoyl | cytosol | 2.7.8.8 | - | -
rxn09200: Phosphatidylserine decarboxylase (n-C16:0) | 2 H+ + phosphatidylserine dihexadecanoyl <=> CO2 + phosphatidylethanolamine dihexadecanoyl | cytosol | 4.1.1.65 | - | -
rxn08799: Lysophospholipase L1 (2-acylglycerophosphotidate, n-C16:0) (periplasm) | H2O + 1-hexadecanoyl-sn-glycerol 3-phosphate => H+ + Glycerol-3-phosphate + Palmitate | cytosol | 3.1.1.5 | - | -
rxn08550: glycerol-3-phosphate acyltransferase (C16:1) | Glycerol-3-phosphate + Hexadecenoyl-ACP => ACP + 1-hexadec-9-enoyl-sn-glycerol 3-phosphate | cytosol | 2.3.1.15 | - | -
rxn08087: 1-hexadec-7-enoyl-sn-glycerol 3-phosphate O-acyltransferase (n-C16:1) | Hexadecenoyl-ACP + 1-hexadec-9-enoyl-sn-glycerol 3-phosphate => ACP + 1,2-dihexadec-9-enoyl-sn-glycerol 3-phosphate | cytosol | 2.3.1.51 | - | -
rxn08310: CDP-diacylglycerol synthetase (n-C16:1) | CTP + 1,2-dihexadec-9-enoyl-sn-glycerol 3-phosphate <=> PPi + CDP-1,2-dihexadec-9-enoylglycerol | cytosol | 2.7.7.41 | - | -
rxn09112: Phosphatidylglycerol synthase (n-C16:1) | Glycerol-3-phosphate + CDP-1,2-dihexadec-9-enoylglycerol <=> CMP + Phosphatidylglycerophosphate dihexadec-9-enoyl | cytosol | 2.7.8.5 | - | -
rxn09209: Phosphatidylserine syntase (n-C16:1) | L-Serine + CDP-1,2-dihexadec-9-enoylglycerol => CMP + H+ + phosphatidylserine dihexadec-9-enoyl | cytosol | 2.7.8.8 | - | -
rxn09201: Phosphatidylserine decarboxylase (n-C16:1) | 2 H+ + phosphatidylserine dihexadec-9-enoyl <=> CO2 + phosphatidylethanolamine dihexadec-9enoyl | cytosol | 4.1.1.65 | - | -
rxn08800: Lysophospholipase L1 (2-acylglycerophosphotidate, n-C16:1) (periplasm) | H2O + 1-hexadec-9-enoyl-sn-glycerol 3-phosphate => H+ + Glycerol-3-phosphate + hexadecenoate | cytosol | 3.1.1.5 | - | -
rxn08551: glycerol-3-phosphate acyltransferase (C18:0) | Glycerol-3-phosphate + Octadecanoyl-ACP => ACP + 1-octadecanoyl-sn-glycerol 3-phosphate | cytosol | 2.3.1.15 | - | -
rxn08088: 1-octadecanoyl-sn-glycerol 3-phosphate O-acyltransferase (n-C18:0) | Octadecanoyl-ACP + 1-octadecanoyl-sn-glycerol 3-phosphate => ACP + 1,2-dioctadecanoyl-sn-glycerol 3-phosphate | cytosol | 2.3.1.51 | - | -
rxn08311: CDP-diacylglycerol synthetase (n-C18:0) | CTP + 1,2-dioctadecanoyl-sn-glycerol 3-phosphate <=> PPi + CDP-1,2-dioctadecanoylglycerol | cytosol | 2.7.7.41 | - | -
rxn09113: Phosphatidylglycerol synthase (n-C18:0) | Glycerol-3-phosphate + CDP-1,2-dioctadecanoylglycerol <=> CMP + Phosphatidylglycerophosphate dioctadecanoyl | cytosol | 2.7.8.5 | - | -
rxn09210: Phosphatidylserine syntase (n-C18:0) | L-Serine + CDP-1,2-dioctadecanoylglycerol => CMP + H+ + phosphatidylserine dioctadecanoyl | cytosol | 2.7.8.8 | - | -
rxn09202: Phosphatidylserine decarboxylase (n-C18:0) | 2 H+ + phosphatidylserine dioctadecanoyl <=> CO2 + phosphatidylethanolamine dioctadecanoyl | cytosol | 4.1.1.65 | - | -
rxn08801: Lysophospholipase L1 (2-acylglycerophosphotidate, n-C18:0) (periplasm) | H2O + 1-octadecanoyl-sn-glycerol 3-phosphate => H+ + Glycerol-3-phosphate + ocdca | cytosol | 3.1.1.5 | - | -
rxn09108: Phosphatidylglycerol synthase (n-C12:0) | Glycerol-3-phosphate + CDP-1,2-didodecanoylglycerol <=> CMP + Phosphatidylglycerophosphate didodecanoyl | cytosol | 2.7.8.5 | - | -
rxn09109: Phosphatidylglycerol synthase (n-C14:0) | Glycerol-3-phosphate + CDP-1,2-ditetradecanoylglycerol <=> CMP + Phosphatidylglycerophosphate ditetradecanoyl | cytosol | 2.7.8.5 | - | -
rxn09110: Phosphatidylglycerol synthase (n-C14:1) | Glycerol-3-phosphate + CDP-1,2-ditetradec-7-enoylglycerol <=> CMP + Phosphatidylglycerophosphate ditetradec-7-enoyl | cytosol | 2.7.8.5 | - | -
rxn09114: Phosphatidylglycerol synthase (n-C18:1) | Glycerol-3-phosphate + CDP-1,2-dioctadec-11-enoylglycerol <=> CMP + Phosphatidylglycerophosphate dioctadec-11-enoyl | cytosol | 2.7.8.5 | - | -
rxn10202: palmitoyl-glycerol-3-phosphate O-acyltransferase | Glycerol-3-phosphate + Palmitoyl-CoA => CoA + 1-hexadecanoyl-sn-glycerol 3-phosphate | cytosol | 2.3.1.15 | - | -
rxn10211: palmitoyl-1-acylglycerol-3-phosphate O-acyltransferase | Palmitoyl-CoA + 1-hexadecanoyl-sn-glycerol 3-phosphate => CoA + 1,2-dihexadecanoyl-sn-glycerol 3-phosphate | cytosol | 2.3.1.51 | - | -
rxn10205: isoheptadecanoyl-glycerol-3-phosphate O-acyltransferase | Glycerol-3-phosphate + fa11coa => CoA + 1-isoheptadecanoyl-sn-glycerol 3-phosphate | cytosol | 2.3.1.15 | - | -
rxn10214: isoheptadecanoyl-1-acylglycerol-3-phosphate O-acyltransferase | fa11coa + 1-isoheptadecanoyl-sn-glycerol 3-phosphate => CoA + 1,2-diisoheptadecanoyl-sn-glycerol 3-phosphate | cytosol | 2.3.1.51 | - | -
rxn10220: isoheptadecanoyl-phosphatidate cytidylyltransferase | CTP + 1,2-diisoheptadecanoyl-sn-glycerol 3-phosphate <=> PPi + CDP-1,2-diisoheptadecanoylglycerol | cytosol | 2.7.7.41 | - | -
rxn10226: isoheptadecanoyl-CDPdiacylglycerol-serine O-phosphatidyltransferase | L-Serine + CDP-1,2-diisoheptadecanoylglycerol => CMP + H+ + Diisoheptadecanoylphosphatidylserine | cytosol | 2.7.8.8 | - | -
rxn10259: isoheptadecanoyl-CDPdiacylglycerol:sn-glycerol-3-phosphate 3-phosphatidyltransferase | Glycerol-3-phosphate + CDP-1,2-diisoheptadecanoylglycerol => CMP + Diisoheptadecanoylphosphatidylglycerophosphate | cytosol | 2.7.8.5 | - | -
rxn10206: anteisoheptadecanoyl-glycerol-3-phosphate O-acyltransferase | Glycerol-3-phosphate + fa12coa => CoA + 1-anteisoheptadecanoyl-sn-glycerol 3-phosphate | cytosol | 2.3.1.15 | - | -
rxn10215: anteisoheptadecanoyl-1-acylglycerol-3-phosphate O-acyltransferase | fa12coa + 1-anteisoheptadecanoyl-sn-glycerol 3-phosphate => CoA + 1,2-dianteisoheptadecanoyl-sn-glycerol 3-phosphate | cytosol | 2.3.1.51 | - | -
rxn10221: anteisoheptadecanoyl-phosphatidate cytidylyltransferase | CTP + 1,2-dianteisoheptadecanoyl-sn-glycerol 3-phosphate <=> PPi + CDP-1,2-dianteisoheptadecanoylglycerol | cytosol | 2.7.7.41 | - | -
rxn10227: anteisoheptadecanoyl-CDPdiacylglycerol-serine O-phosphatidyltransferase | L-Serine + CDP-1,2-dianteisoheptadecanoylglycerol => CMP + H+ + Dianteisoheptadecanoylphosphatidylserine | cytosol | 2.7.8.8 | - | -
rxn10260: anteisoheptadecanoyl-CDPdiacylglycerol:sn-glycerol-3-phosphate 3-phosphatidyltransferase | Glycerol-3-phosphate + CDP-1,2-dianteisoheptadecanoylglycerol => CMP + Dianteisoheptadecanoylphosphatidylglycerophosphate | cytosol | 2.7.8.5 | - | -
rxn10207: isotetradecanoyl-glycerol-3-phosphate O-acyltransferase | Glycerol-3-phosphate + fa1coa => CoA + 1-isotetradecanoyl-sn-glycerol 3-phosphate | cytosol | 2.3.1.15 | - | -
rxn10216: isotetradecanoyl-1-acylglycerol-3-phosphate O-acyltransferase | fa1coa + 1-isotetradecanoyl-sn-glycerol 3-phosphate => CoA + 1,2-diisotetradecanoyl-sn-glycerol 3-phosphate | cytosol | 2.3.1.51 | - | -
rxn10222: isotetradecanoyl-phosphatidate cytidylyltransferase | CTP + 1,2-diisotetradecanoyl-sn-glycerol 3-phosphate <=> PPi + CDP-1,2-diisotetradecanoylglycerol | cytosol | 2.7.7.41 | - | -
rxn10228: isotetradecanoyl-CDPdiacylglycerol-serine O-phosphatidyltransferase | L-Serine + CDP-1,2-diisotetradecanoylglycerol => CMP + H+ + Diisotetradecanoylphosphatidylserine | cytosol | 2.7.8.8 | - | -
rxn10261: isotetradecanoyl-CDPdiacylglycerol:sn-glycerol-3-phosphate 3-phosphatidyltransferase | Glycerol-3-phosphate + CDP-1,2-diisotetradecanoylglycerol => CMP + Diisotetradecanoylphosphatidylglycerophosphate | cytosol | 2.7.8.5 | - | -
rxn10208: isopentadecanoyl-glycerol-3-phosphate O-acyltransferase | Glycerol-3-phosphate + fa3coa => CoA + 1-isopentadecanoyl-sn-glycerol 3-phosphate | cytosol | 2.3.1.15 | - | -
rxn10217: isopentadecanoyl-1-acylglycerol-3-phosphate O-acyltransferase | fa3coa + 1-isopentadecanoyl-sn-glycerol 3-phosphate => CoA + 1,2-diisopentadecanoyl-sn-glycerol 3-phosphate | cytosol | 2.3.1.51 | - | -
rxn10223: isopentadecanoyl-phosphatidate cytidylyltransferase | CTP + 1,2-diisopentadecanoyl-sn-glycerol 3-phosphate <=> PPi + CDP-1,2-diisopentadecanoylglycerol | cytosol | 2.7.7.41 | - | -
rxn10229: isopentadecanoyl-CDPdiacylglycerol-serine O-phosphatidyltransferase | L-Serine + CDP-1,2-diisopentadecanoylglycerol => CMP + H+ + Diisopentadecanoylphosphatidylserine | cytosol | 2.7.8.8 | - | -
rxn10262: isopentadecanoyl-CDPdiacylglycerol:sn-glycerol-3-phosphate 3-phosphatidyltransferase | Glycerol-3-phosphate + CDP-1,2-diisopentadecanoylglycerol => CMP + Diisopentadecanoylphosphatidylglycerophosphate | cytosol | 2.7.8.5 | - | -
rxn10209: anteisopentadecanoyl-glycerol-3-phosphate O-acyltransferase | Glycerol-3-phosphate + fa4coa => CoA + 1-anteisopentadecanoyl-sn-glycerol 3-phosphate | cytosol | 2.3.1.15 | - | -
rxn10218: anteisopentadecanoyl-1-acylglycerol-3-phosphate O-acyltransferase | fa4coa + 1-anteisopentadecanoyl-sn-glycerol 3-phosphate => CoA + 1,2-dianteisopentadecanoyl-sn-glycerol 3-phosphate | cytosol | 2.3.1.51 | - | -
rxn10224: anteisopentadecanoyl-phosphatidate cytidylyltransferase | CTP + 1,2-dianteisopentadecanoyl-sn-glycerol 3-phosphate <=> PPi + CDP-1,2-dianteisopentadecanoylglycerol | cytosol | 2.7.7.41 | - | -
rxn10230: anteisopentadecanoyl-CDPdiacylglycerol-serine O-phosphatidyltransferase | L-Serine + CDP-1,2-dianteisopentadecanoylglycerol => CMP + H+ + Dianteisopentadecanoylphosphatidylserine | cytosol | 2.7.8.8 | - | -
rxn10263: anteisopentadecanoyl-CDPdiacylglycerol:sn-glycerol-3-phosphate 3-phosphatidyltransferase | Glycerol-3-phosphate + CDP-1,2-dianteisopentadecanoylglycerol => CMP + Dianteisopentadecanoylphosphatidylglycerophosphate | cytosol | 2.7.8.5 | - | -
rxn10210: isohexadecanoyl-glycerol-3-phosphate O-acyltransferase | Glycerol-3-phosphate + fa6coa => CoA + 1-isohexadecanoyl-sn-glycerol 3-phosphate | cytosol | 2.3.1.15 | - | -
rxn10219: isohexadecanoyl-1-acylglycerol-3-phosphate O-acyltransferase | fa6coa + 1-isohexadecanoyl-sn-glycerol 3-phosphate => CoA + 1,2-diisohexadecanoyl-sn-glycerol 3-phosphate | cytosol | 2.3.1.51 | - | -
rxn10225: isohexadecanoyl-phosphatidate cytidylyltransferase | CTP + 1,2-diisohexadecanoyl-sn-glycerol 3-phosphate <=> PPi + CDP-1,2-diisohexadecanoylglycerol | cytosol | 2.7.7.41 | - | -
rxn10231: isohexadecanoyl-CDPdiacylglycerol-serine O-phosphatidyltransferase | L-Serine + CDP-1,2-diisohexadecanoylglycerol => CMP + H+ + Diisohexadecanoylphosphatidylserine | cytosol | 2.7.8.8 | - | -
rxn10264: isohexadecanoyl-CDPdiacylglycerol:sn-glycerol-3-phosphate 3-phosphatidyltransferase | Glycerol-3-phosphate + CDP-1,2-diisohexadecanoylglycerol => CMP + Diisohexadecanoylphosphatidylglycerophosphate | cytosol | 2.7.8.5 | - | -
rxn08454: fatty-acid-CoA ligase (octadecanoate transport via vectoral Co-A coupling) | ATP + CoA + H+ + ocdca => PPi + AMP + strcoa | cytosol | 6.2.1.3 | - | -
rxn10213: stearoyl-1-acylglycerol-3-phosphate O-acyltransferase | strcoa + 1-octadecanoyl-sn-glycerol 3-phosphate => CoA + 1,2-dioctadecanoyl-sn-glycerol 3-phosphate | cytosol | 2.3.1.51 | - | -
rxn08453: fatty-acid-CoA ligase (hexadecenoate transport via vectoral Co-A coupling) | ATP + CoA + H+ + hexadecenoate => PPi + AMP + Hexadecenoyl-CoA | cytosol | 6.2.1.3 | - | -
rxn10212: myristoyl-1-acylglycerol-3-phosphate O-acyltransferase | Myristoyl-CoA + 1-tetradecanoyl-sn-glycerol 3-phosphate => CoA + 1,2-ditetradecanoyl-sn-glycerol 3-phosphate | cytosol | 2.3.1.51 | - | -
rxn08307: CDP-diacylglycerol synthetase (n-C14:0) | CTP + 1,2-ditetradecanoyl-sn-glycerol 3-phosphate <=> PPi + CDP-1,2-ditetradecanoylglycerol | cytosol | 2.7.7.41 | - | -
rxn09206: Phosphatidylserine syntase (n-C14:0) | L-Serine + CDP-1,2-ditetradecanoylglycerol => CMP + H+ + phosphatidylserine ditetradecanoyl | cytosol | 2.7.8.8 | - | -
rxn09198: Phosphatidylserine decarboxylase (n-C14:0) | 2 H+ + phosphatidylserine ditetradecanoyl <=> CO2 + phosphatidylethanolamine ditetradecanoyl | cytosol | 4.1.1.65 | - | -
rxn08455: fatty-acid-CoA ligase (octadecenoate transport via vectoral Co-A coupling) | ATP + CoA + H+ + octadecenoate => PPi + AMP + Octadecenoyl-CoA | cytosol | 6.2.1.3 | - | -
rxn08798: Lysophospholipase L1 (2-acylglycerophosphotidate, n-C14:1) (periplasm) | H2O + 1-tetradec-7-enoyl-sn-glycerol 3-phosphate => H+ + Glycerol-3-phosphate + tetradecenoate | cytosol | 3.1.1.5 | - | -
rxn08451: fatty-acid-CoA ligase (tetradecenoate transport via vectoral Co-A coupling) | ATP + CoA + H+ + tetradecenoate => PPi + AMP + Tetradecenoyl-CoA | cytosol | 6.2.1.3 | - | -
rxn08312: CDP-diacylglycerol synthetase (n-C18:1) | CTP + 1,2-dioctadec-11-enoyl-sn-glycerol 3-phosphate <=> PPi + CDP-1,2-dioctadec-11-enoylglycerol | cytosol | 2.7.7.41 | - | -
rxn09211: Phosphatidylserine syntase (n-C18:1) | L-Serine + CDP-1,2-dioctadec-11-enoylglycerol => CMP + H+ + phosphatidylserine dioctadec-11-enoyl | cytosol | 2.7.8.8 | - | -
rxn09203: Phosphatidylserine decarboxylase (n-C18:1) | 2 H+ + phosphatidylserine dioctadec-11-enoyl <=> CO2 + phosphatidylethanolamine dioctadec-11-enoyl | cytosol | 4.1.1.65 | - | -
rxn08308: CDP-diacylglycerol synthetase (n-C14:1) | CTP + 1,2-ditetradec-7-enoyl-sn-glycerol 3-phosphate <=> PPi + CDP-1,2-ditetradec-7-enoylglycerol | cytosol | 2.7.7.41 | - | -
rxn09207: Phosphatidylserine syntase (n-C14:1) | L-Serine + CDP-1,2-ditetradec-7-enoylglycerol => CMP + H+ + phosphatidylserine ditetradec-7-enoyl | cytosol | 2.7.8.8 | - | -
rxn09199: Phosphatidylserine decarboxylase (n-C14:1) | 2 H+ + phosphatidylserine ditetradec-7-enoyl <=> CO2 + phosphatidylethanolamine ditetradec-7-enoyl | cytosol | 4.1.1.65 | - | -
rxn08083: 1-tetradecanoyl-sn-glycerol 3-phosphate O-acyltransferase (n-C12:0) | Dodecanoyl-ACP + 1-dodecanoyl-sn-glycerol 3-phosphate => ACP + 1,2-didodecanoyl-sn-glycerol 3-phosphate | cytosol | 2.3.1.51 | - | -
rxn08306: CDP-diacylglycerol synthetase (n-C12:0) | CTP + 1,2-didodecanoyl-sn-glycerol 3-phosphate <=> PPi + CDP-1,2-didodecanoylglycerol | cytosol | 2.7.7.41 | - | -
rxn09205: Phosphatidylserine syntase (n-C12:0) | L-Serine + CDP-1,2-didodecanoylglycerol => CMP + H+ + phosphatidylserine didodecanoyl | cytosol | 2.7.8.8 | - | -
rxn09197: Phosphatidylserine decarboxylase (n-C12:0) | 2 H+ + phosphatidylserine didodecanoyl <=> CO2 + phosphatidylethanolamine didodecanoyl | cytosol | 4.1.1.65 | - | -
rxn08796: Lysophospholipase L1 (2-acylglycerophosphotidate, n-C12:0) (periplasm) | H2O + 1-dodecanoyl-sn-glycerol 3-phosphate => H+ + Glycerol-3-phosphate + ddca | cytosol | 3.1.1.5 | - | -
rxn08449: fatty-acid-CoA ligase (dodecanoate transport via vectoral Co-A coupling) | ATP + CoA + H+ + ddca => PPi + AMP + Lauroyl-CoA | cytosol | 6.2.1.3 | - | -
rxn00743: Glycerone phosphate phosphohydrolase (alkaline optimum) | H2O + Glycerone-phosphate => Phosphate + H+ + Glycerone | cytosol | 3.1.3.1 | - | -
rxn00796: Dethiobiotin:sulfur sulfurtransferase | 2 S + Dethiobiotin => BIOT + H2S | cytosol | 2.8.1.6 | - | -
rxn06726: Biotin:apo-[acetyl-CoA:carbondioxide ligase (ADP-forming)] ligase | ATP + H+ + BIOT + Apo-[acetyl-CoA carboxylase] => PPi + AMP + Holo-[acetyl-CoA carboxylase] | cytosol | 6.3.4.15 | - | -
rxn00889: sn-Glycero-3-phospho-1-inositol glycerophosphohydrolase | H2O + sn-glycero-3-Phospho-1-inositol => Glycerol-3-phosphate + L-Inositol | cytosol | 3.1.4.44, 3.1.4.46 | - | -
rxn00909: 5-Methyltetrahyfrofolate:(acceptor) oxidoreductase | 5-10-Methylenetetrahydrofolate + FADH2 <=> FAD + 5-Methyltetrahydrofolate | cytosol | 1.5.1.20, 1.7.99.5 | - | -
Biomass_Bacteria | 54.613 H2O + 59.98 ATP + 0.001787 NAD + 4.5e-05 NADH + 0.000335 NADPH + 0.000112 NADP + 0.000168 CoA + 0.01128 NH3 + 0.000223 FAD + 0.000223 Pyridoxal phosphate + 0.000223 S-Adenosyl-L-methionine + 0.000279 Acetyl-CoA + 0.2557 L-Glutamate + 0.000223 Heme + 0.003008 Mn2+ + 0.5953 Glycine + 0.003008 Zn2+ + 0.4991 L-Alanine + 0.2091 GTP + 0.3334 L-Lysine + 0.2342 L-Aspartate + 0.000223 GSH + 0.00376 Sulfate + 0.2874 L-Arginine + 0.1298 CTP + 0.2557 L-Glutamine + 0.2097 L-Serine + 0.000223 TPP + 0.003008 Cu2+ + 0.1493 L-Methionine + 0.1401 UTP + 0.004512 Ca2+ + 0.05523 L-Tryptophan + 0.18 L-Phenylalanine + 0.134 L-Tyrosine + 3.1e-05 Malonyl-CoA + 9.8e-05 Succinyl-CoA + 0.08899 L-Cysteine + 0.000223 Tetrahydrofolate + 0.004512 Cl- + 0.4378 L-Leucine + 0.02481 dATP + 0.03327 Putrescine + 0.0921 L-Histidine + 0.000223 5-10-Methylenetetrahydrofolate + 0.2148 L-Proline + 0.2342 L-Asparagine + 0.003008 Co2+ + 0.4119 L-Valine + 0.2465 L-Threonine + 0.000223 10-Formyltetrahydrofolate + 0.000223 Chorismate + 0.000223 Riboflavin + 0.02561 dGTP + 0.007519 Mg + 0.006744 Spermidine + 0.2823 L-Isoleucine + 0.000223 5-Methyltetrahydrofolate + 0.02561 dCTP + 0.02481 TTP + 0.000223 Siroheme + 5.5e-05 Bactoprenyl diphosphate + 0.006767 Fe2+ + 0.006767 fe3 + 0.001345 two linked disacharide tripeptide murein units (uncrosslinked, middle of chain) + 0.000605 two disacharide linked murein units, tripeptide crosslinked tetrapeptide (A2pm->D-ala) (middle of chain) + 0.005381 two linked disacharide tetrapeptide murein units (uncrosslinked, middle of chain) + 0.005448 two disacharide linked murein units, tetrapeptide corsslinked tetrapeptide (A2pm->D-ala) (middle of chain) + 0.000673 three disacharide linked murein units (tetrapeptide crosslinked tetrapeptide (A2pm->D-ala) & tetrapeptide corsslinked tetrapeptide (A2pm->D-ala)) (middle of chain) => 59.81 ADP + 58.8062 Phosphate + 0.7498 PPi + 59.81 H+ + Biomass | cytosol | - | - | -
rxn00950: Cystathionine L-homocysteine-lyase (deaminating) | H2O + Cystathionine <=> NH3 + Pyruvate + Homocysteine | cytosol | 4.4.1.8 | - | -
rxn02185: 2-Acetolactate pyruvate-lyase (carboxylating) | TPP + ALCTT <=> Pyruvate + 2-Hydroxyethyl-ThPP | cytosol | 2.2.1.6 | - | -
rxn05938 | CoA + Pyruvate + Oxidizedferredoxin => CO2 + Acetyl-CoA + H+ + Reducedferredoxin | cytosol | 1.2.7.1 | - | -
rxn01133: Acetyl-CoA:maltose O-acetyltransferase | Acetyl-CoA + Maltose => CoA + Acetyl-maltose | cytosol | 2.3.1.79 | - | -
rxn02199: Acetyl-CoA:chloramphenicol O3-acetyltransferase | Acetyl-CoA + Chloramphenicol => CoA + Chloramphenicol 3-acetate | cytosol | 2.3.1.28 | - | -
rxn06124: Acetyl-CoA:D-amino-acid N-acetyltransferase | Acetyl-CoA + D-Amino acid => CoA + N-Acetyl-D-amino acid | cytosol | 2.3.1.36 | - | -
rxn06673: Acetyl-CoA:carbon-dioxide ligase (ADP-forming) | Acetyl-CoA + Carboxybiotin-carboxyl-carrier protein => Malonyl-CoA + Holo-[carboxylase] | cytosol | 6.4.1.2 | - | -
rxn06699: Acetyl-CoA:heparan-alpha-D-glucosaminide N-acetyltransferase | Acetyl-CoA + Heparan sulfate alpha-D-glucosaminide <=> CoA + Heparan sulfate N-acetyl-alpha-D-glucosaminide | cytosol | 2.3.1.78 | - | -
rxn08607: D-glucose O-acetyltransferase | Acetyl-CoA + D-Glucose => CoA + 6-Acetyl-D-glucose | cytosol | 2.3.1.79 | - | -
rxn05760: L-Glutamate:ferredoxin oxidoreductase (transaminating) | 2 L-Glutamate + Oxidizedferredoxin <=> 2-Oxoglutarate + L-Glutamine + 2 H+ + Reducedferredoxin | cytosol | 1.4.7.1 | - | -
rxn02339: 4-Hydroxy-L-glutamate:2-oxoglutarate aminotransferase | 2-Oxoglutarate + 4-Hydroxy-L-glutamate <=> L-Glutamate + 4-Hydroxy-2-oxoglutarate | cytosol | 2.6.1.23, 2.6.1.1 | - | -
rxn01210: 10-Formyltetrahydrofolate:L-glutamate ligase (ADP-forming) | ATP + L-Glutamate + 10-Formyltetrahydrofolate => ADP + Phosphate + H+ + 10-Formyl-THF-L-glutamate | cytosol | 6.3.2.12, 6.3.2.17 | - | -
rxn06882: 10-Formyltetrahydrofolyl L-glutamate:L-glutamate gamma-ligase | ATP + L-Glutamate + 10-Formyl-THF-L-glutamate => ADP + Phosphate + H+ + 10-Formyl-THF-polyglutamate | cytosol | 6.3.2.17 | - | -
rxn05794: Oxalosuccinate:NADP+ oxidoreductase (decarboxylating) | NADPH + CO2 + 2-Oxoglutarate => NADP + 2 H+ + Oxalosuccinate | cytosol | 1.1.1.42 | - | -
rxn11732 | NADH + 2-Oxoglutarate + H+ => NAD + 2-Hydroxyglutarate | cytosol | 1.1.1.95 | - | -
rxn05937: Ferredoxin:NADP+ oxidoreductase | NADP + H+ + Reducedferredoxin <=> NADPH + Oxidizedferredoxin | cytosol | 1.18.1.2 | - | -
rxn05759: Reduced ferredoxin:H+ oxidoreductase | 2 Oxidizedferredoxin + H2 => 2 H+ + 2 Reducedferredoxin | cytosol | 1.12.7.2 | - | -
rxn05940: 2-oxobutanoate:ferredoxin 2-oxidoreductase (CoA-propionylating) | CoA + 2-Oxobutyrate + Oxidizedferredoxin <=> CO2 + H+ + Propionyl-CoA + Reducedferredoxin | cytosol | 1.2.7.1, 1.2.7.2 | - | -
rxn07193: 3-(indol-3-yl)pyruvate:ferredoxin oxidoreductase | CO2 + H+ + S-2-(Indol-3-yl)acetyl-CoA + Reducedferredoxin => CoA + Indolepyruvate + Oxidizedferredoxin | cytosol | 1.2.7.8 | - | -
rxn06200: Phosphoenolpyruvate:protein-L-histidine N-pros-phosphotransferase | Pyruvate + H+ + Protein N-pros-phosphohistidine => Phosphoenolpyruvate + Protein histidine | cytosol | 2.7.3.9 | - | -
rxn00411: CTP:pyruvate O2-phosphotransferase | Phosphoenolpyruvate + CDP => Pyruvate + CTP | cytosol | 2.7.1.40 | - | -
rxn10951: PDH2 | CoA + Pyruvate + FMN + H+ => CO2 + Acetyl-CoA + FMNH2 | cytosol | 1.2.7.1 | - | -
rxn11007: TMDSf | 5-10-Methylenetetrahydrofolate + dUMP + FMNH2 <=> FMN + Tetrahydrofolate + dTMP | cytosol | 2.1.1.45 | - | -
rxn00685: 5,6,7,8-Tetrahydrofolate:NAD+ oxidoreductase | NAD + Tetrahydrofolate => NADH + 3 H+ + Folate | cytosol | 1.5.1.3 | - | -
rxn00687: 5,6,7,8-Tetrahydrofolate:NADP+ oxidoreductase | NADP + Tetrahydrofolate => NADPH + 3 H+ + Folate | cytosol | 1.5.1.3 | - | -
rxn90004 | Pyruvate + dCTP <=> Phosphoenolpyruvate + dCDP | cytosol | 2.7.1.40 | - | -
rxn00460: UTP:pyruvate O2-phosphotransferase | UDP + Phosphoenolpyruvate => Pyruvate + UTP | cytosol | 2.7.1.40 | - | -
rxn90005 | Pyruvate + TTP <=> Phosphoenolpyruvate + dTDP | cytosol | 2.7.1.40 | - | -
rxn00517: ITP:pyruvate O2-phosphotransferase | Phosphoenolpyruvate + IDP => Pyruvate + ITP | cytosol | 2.7.1.40 | - | -
rxn00557: ITP:D-fructose-6-phosphate 1-phosphotransferase | ITP + D-fructose-6-phosphate => IDP + D-fructose-1,6-bisphosphate | cytosol | 2.7.1.11 | - | -
rxn08067: adentylate kinase (ITP) | AMP + ITP <=> ADP + IDP | cytosol | 2.7.4.3 | - | -
rxn01348: ITP:Sedoheptulose 7-phosphate 1-phosphotransferase | ITP + Sedoheptulose7-phosphate => IDP + Sedoheptulose 1,7-bisphosphate | cytosol | 2.7.1.11 | - | -
rxn00556: UTP:D-fructose-6-phosphate 1-phosphotransferase | UTP + D-fructose-6-phosphate => UDP + D-fructose-1,6-bisphosphate | cytosol | 2.7.1.11 | - | -